One subsystem of AGORA2 Salmonella enterica subsp enterica serovar Enteritidis str 77 0424, a genome-scale metabolic model of Salmonella enterica subsp enterica serovar Enteritidis str 77 0424, version 2.01: 19 reactions and 20 genes.

reaction | equation | compartment | EC | gene rule | PMID
D-Fructose 1-Phosphate D-Glyceraldehyde-3-Phosphate-Lyase | D-Fructose 1-phosphate ⇌ Dihydroxyacetone phosphate + D-Glyceraldehyde | cytosol | 4.1.2.13 | SEEE0424_RS44145 | -
L-fuculose 1-phosphate aldolase | L-Fuculose 1-phosphate ⇌ Dihydroxyacetone phosphate + (S)-lactaldehyde | cytosol | 4.1.2.17 | SEEE0424_RS43670 | -
Rhamnulose-1-phosphate aldolase | L-Rhamnulose 1-phosphate ⇌ Dihydroxyacetone phosphate + (S)-lactaldehyde | cytosol | 4.1.2.19 | SEEE0424_RS41960 | -
L-fucose isomerase | L-fucose ⇌ L-fuculose | cytosol | 5.3.1.25 | SEEE0424_RS43680 | -
L-fuculokinase | ATP + L-fuculose → ADP + L-Fuculose 1-phosphate + H+ | cytosol | 2.7.1.51 | SEEE0424_RS43685 | -
Hexokinase (D-Mannose:ATP) | ATP + D-Mannose → ADP + H+ + D-Mannose 6-phosphate | cytosol | 2.7.1.1, 2.7.1.7 | - | -
Mannose-6-Phosphate Isomerase | D-Mannose 6-phosphate ⇌ D-Fructose 6-phosphate | cytosol | 5.3.1.8 | SEEE0424_RS32175 or SEEE0424_RS41835 or SEEE0424_RS38170 or SEEE0424_RS38060 | -
mannitol-1-phosphate 5-dehydrogenase | D-Mannitol 1-phosphate + NAD+ ⇌ D-Fructose 6-phosphate + H+ + NADH | cytosol | 1.1.1.17 | SEEE0424_RS27155 | -
sorbitol-6-phosphate dehydrogenase | NAD+ + D-Sorbitol 6-phosphate ⇌ D-Fructose 6-phosphate + H+ + NADH | cytosol | 1.1.1.140 | SEEE0424_RS24540 | -
Phosphomannomutase | D-Mannose 1-phosphate ⇌ D-Mannose 6-phosphate | cytosol | 5.4.2.8 | SEEE0424_RS38165 or SEEE0424_RS38055 | -
Mannose-1-Phosphate Guanylyltransferase (GDP) | GDP + H+ + D-Mannose 1-phosphate → GDP-alpha-D-mannose(2-) + phosphate | cytosol | 2.7.7.22 | SEEE0424_RS38060 or SEEE0424_RS38170 | -
GDP-D-Mannose Dehydratase | GDP-alpha-D-mannose(2-) → GDP-4-dehydro-6-deoxy-alpha-D-mannose(2-) + H2O | cytosol | 4.2.1.47 | SEEE0424_RS38190 | -
GDP-L-Fucose Synthase | GDP-4-dehydro-6-deoxy-alpha-D-mannose(2-) + H+ + NADPH → GDP-L-fucose(2-) + NADP+ | cytosol | 1.1.1.271 | SEEE0424_RS38185 | -
Alpha-galactosidase (EC 3.2.1.22) | H2O + mannotriose (beta-1,4) ⇌ D-Galactose + Melibiose | cytosol | 3.2.1.22 | SEEE0424_RS39665 | -
L-rhamnose isomerase | L-Rhamnose ⇌ L-Rhamnulose | cytosol | 5.3.1.14 | SEEE0424_RS41955 | -
rhamnulokinase | ATP + L-Rhamnulose → ADP + H+ + L-Rhamnulose 1-phosphate | cytosol | 2.7.1.5 | SEEE0424_RS41950 | -
D-Sorbitol Dehydrogenase (D-Fructose Producing) | NAD+ + D-glucitol → D-Fructose + H+ + NADH | cytosol | 1.1.1.14, 1.1.1.15 | - | -
Hexokinase (D-Fructose:ATP) | ATP + D-Fructose → ADP + D-Fructose 6-phosphate + H+ | cytosol | 2.7.1.1, 2.7.1.4 | SEEE0424_RS41855 | -
xylose isomerase | D-glucose ⇌ D-Fructose | cytosol | 5.3.1.5 | SEEE0424_RS27030 | -

Genes: SEEE0424_RS44145, SEEE0424_RS43680, SEEE0424_RS43685, SEEE0424_RS43670, SEEE0424_RS38185, SEEE0424_RS38190, SEEE0424_RS41855, SEEE0424_RS27155, SEEE0424_RS38060, SEEE0424_RS38170, SEEE0424_RS32175, SEEE0424_RS41835, SEEE0424_RS39665, SEEE0424_RS38165, SEEE0424_RS38055, SEEE0424_RS41955, SEEE0424_RS41950, SEEE0424_RS41960, SEEE0424_RS24540, SEEE0424_RS27030

Subsystem: Fructose and mannose metabolism